One subsystem of MegaModel for ASV00120;seqs=250666;samples=667 from 4 members (ModelSEED/MicrobiomeNotebooks), a genome-scale metabolic model of an organism or community that the file does not name: 10 reactions and 10 genes.
The model file names no subsystems; reactions are grouped by the subsystem or pathway that their identifiers have in BiGG, VMH, KEGG or MetaCyc, so a group may be only a fragment of its pathway.

reaction | equation | compartment | EC | gene rule | PMID
diaminopimelate epimerase | LL-2,6-Diaminoheptanedioate ⇌ meso-2,6-Diaminoheptanedioate | cytosol | 5.1.1.7 | HMPREF0990_RS12015 | -
diaminopimelate decarboxylase | meso-2,6-Diaminoheptanedioate + proton → L-lysine + Carbon dioxide | cytosol | 4.1.1.20 | HMPREF0990_RS03805 | -
lysine decarboxylase | proton + L-lysine → 1,5-Diaminopentane + Carbon dioxide | cytosol | 4.1.1.18 | HMPREF0990_RS03425 | -
homoserine dehydrogenase (NADPH) | L-homoserine + Nicotinamide adenine dinucleotide phosphate ⇌ L-Aspartate 4-semialdehyde + proton + Nicotinamide adenine dinucleotide phosphate - reduced | cytosol | 1.1.1.3 | HMPREF0990_RS10900 or HMPREF0990_RS05035 | -
aspartate-semialdehyde dehydrogenase | L-Aspartate 4-semialdehyde + Nicotinamide adenine dinucleotide phosphate + hydrogenphosphate ⇌ 4-Phospho-L-aspartate + proton + Nicotinamide adenine dinucleotide phosphate - reduced | cytosol | 1.2.1.11 | HMPREF0990_RS12980 | -
dihydrodipicolinate synthase | L-Aspartate 4-semialdehyde + Pyruvate → 2,3-Dihydrodipicolinate + 2 Water + proton | cytosol | 4.3.3.7 | 411460.6.peg.1040 | -
dihydrodipicolinate reductase (NADPH) | 2,3-Dihydrodipicolinate + proton + Nicotinamide adenine dinucleotide phosphate - reduced → Nicotinamide adenine dinucleotide phosphate + 2,3,4,5-Tetrahydrodipicolinate | cytosol | 1.3.1.26 | 411460.6.peg.1410 | -
L-2-amino-3-oxobutanoate decarboxylation (spontaneous) | L-2-amino-3-oxobutanoic acid + proton → ammonioacetone + Carbon dioxide | cytosol | 1.1.1.381 | - | -
homoserine kinase | ATP + L-homoserine → ADP + proton + O-phosphonato-L-homoserine(2-) | cytosol | 2.7.1.39 | 411460.6.1400_7.peg | -
Threonine Synthase | O-phosphonato-L-homoserine(2-) + Water → hydrogenphosphate + L-threonine | cytosol | 4.2.3.1 | HMPREF0990_RS12960 | -

Genes: HMPREF0990_RS12980, HMPREF0990_RS03805, HMPREF0990_RS12015, HMPREF0990_RS10900, HMPREF0990_RS05035, HMPREF0990_RS03425, HMPREF0990_RS12960, 411460.6.peg.1410, 411460.6.peg.1040, 411460.6.1400_7.peg

Subsystem: Threonine and Lysine Metabolism